Reactions with no subsystem in an organism or community that the file does not name (part 4 of 6)
Subsystem of EColiCore2 (ECC2) (klamt-lab/CommModelPy), a genome-scale metabolic model of an organism or community that the file does not name. It holds 1401 reactions.

698. SERAT (SERAT_ecoli2)
   Acetyl-CoA + L-Serine <-> O-Acetyl-L-serine + CoenzymeA  (internal_Species)

699. CYSS (CYSS_ecoli2)
   O-Acetyl-L-serine + Hydrogensulfide -> Acetate + L-Cysteine + H+  (internal_Species)

700. ACt2rpp (ACt2rpp_ecoli2)
   Acetate (ac_p_ecoli2) + H+ (h_p_ecoli2) <-> Acetate (ac_c_ecoli2) + H+ (h_c_ecoli2)  (internal_Species)

701. PPNCL2 (PPNCL2_ecoli2)
   D-4#-Phosphopantothenate + CTP + L-Cysteine -> N-((R)-4-Phosphopantothenoyl)-L-cysteine + CMP + H+ + Diphosphate  (internal_Species)

702. PPCDC (PPCDC_ecoli2)
   N-((R)-4-Phosphopantothenoyl)-L-cysteine + H+ -> Pantetheine4#-phosphate + CO2  (internal_Species)

703. PTPATi (PTPATi_ecoli2)
   ATP + H+ + Pantetheine4#-phosphate -> Dephospho-CoA + Diphosphate  (internal_Species)

704. DPCOAK (DPCOAK_ecoli2)
   Dephospho-CoA + ATP -> ADP + CoenzymeA + H+  (internal_Species)

705. SHSL1 (SHSL1_ecoli2)
   L-Cysteine + O-Succinyl-L-homoserine -> L-Cystathionine + H+ + Succinate  (internal_Species)

706. CYSTL (CYSTL_ecoli2)
   L-Cystathionine + H2O -> L-Homocysteine + Ammonium + Pyruvate  (internal_Species)

707. ACLS (ACLS_ecoli2)
   H+ + 2 Pyruvate -> (S)-2-Acetolactate + CO2  (internal_Species)

708. KARA1 (KARA1_ecoli2)
   (R)-2,3-Dihydroxy-3-methylbutanoate + Nicotinamideadeninedinucleotidephosphate <-> (S)-2-Acetolactate + H+ + Nicotinamideadeninedinucleotidephosphate-reduced  (internal_Species)

709. DPR (DPR_ecoli2)
   2-Dehydropantoate + H+ + Nicotinamideadeninedinucleotidephosphate-reduced -> (R)-Pantoate + Nicotinamideadeninedinucleotidephosphate  (internal_Species)

710. GND (GND_ecoli2)
   6-Phospho-D-gluconate + Nicotinamideadeninedinucleotidephosphate -> CO2 + Nicotinamideadeninedinucleotidephosphate-reduced + D-Ribulose5-phosphate  (internal_Species)

711. EGMEACPR (EGMEACPR_ecoli2)
   Enoylglutaryl-[acyl-carrierprotein]methylester + H+ + Nicotinamideadeninedinucleotidephosphate-reduced -> Glutaryl-[acyl-carrierprotein]methylester + Nicotinamideadeninedinucleotidephosphate  (internal_Species)

712. OPMEACPS (OPMEACPS_ecoli2)
   Glutaryl-[acyl-carrierprotein]methylester + H+ + Malonyl-[acyl-carrierprotein] -> acylcarrierprotein + CO2 + 3-Oxo-pimeloyl-[acyl-carrierprotein]methylester  (internal_Species)

713. UAGAAT (UAGAAT_ecoli2)
   UDP-N-acetyl-D-glucosamine + (R)-3-Hydroxytetradecanoyl-[acyl-carrierprotein] <-> UDP-3-O-(3-hydroxytetradecanoyl)-N-acetylglucosamine + acylcarrierprotein  (internal_Species)

714. UHGADA (UHGADA_ecoli2)
   H2O + UDP-3-O-(3-hydroxytetradecanoyl)-N-acetylglucosamine -> Acetate + UDP-3-O-(3-hydroxytetradecanoyl)-D-glucosamine  (internal_Species)

715. OPMEACPR (OPMEACPR_ecoli2)
   3-Oxo-pimeloyl-[acyl-carrierprotein]methylester + H+ + Nicotinamideadeninedinucleotidephosphate-reduced -> 3-Hydroxypimeloyl-[acyl-carrierprotein]methylester + Nicotinamideadeninedinucleotidephosphate  (internal_Species)

716. OPMEACPD (OPMEACPD_ecoli2)
   3-Hydroxypimeloyl-[acyl-carrierprotein]methylester -> Enoylpimeloyl-[acyl-carrierprotein]methylester + H2O  (internal_Species)

717. EPMEACPR (EPMEACPR_ecoli2)
   Enoylpimeloyl-[acyl-carrierprotein]methylester + H+ + Nicotinamideadeninedinucleotidephosphate-reduced -> Pimeloyl-[acyl-carrierprotein]methylester + Nicotinamideadeninedinucleotidephosphate  (internal_Species)

718. GTHOr (GTHOr_ecoli2)
   Oxidizedglutathione + H+ + Nicotinamideadeninedinucleotidephosphate-reduced <-> 2 Reducedglutathione + Nicotinamideadeninedinucleotidephosphate  (internal_Species)

719. GRXR (GRXR_ecoli2)
   glutaredoxin(oxidized) + 2 Reducedglutathione -> glutaredoxin(reduced) + Oxidizedglutathione  (internal_Species)

720. PAPSR2 (PAPSR2_ecoli2)
   glutaredoxin(reduced) + 3#-Phosphoadenylylsulfate -> Sulfite + glutaredoxin(oxidized) + 2 H+ + Adenosine3#,5#-bisphosphate  (internal_Species)

721. BPNT (BPNT_ecoli2)
   Adenosine3#,5#-bisphosphate + H2O -> AMP + Phosphate  (internal_Species)

722. SULRi (SULRi_ecoli2)
   5 H+ + 3 Nicotinamideadeninedinucleotidephosphate-reduced + Sulfite -> 3 H2O + Hydrogensulfide + 3 Nicotinamideadeninedinucleotidephosphate  (internal_Species)

723. HSDy (HSDy_ecoli2)
   L-Homoserine + Nicotinamideadeninedinucleotidephosphate <-> L-Aspartate4-semialdehyde + H+ + Nicotinamideadeninedinucleotidephosphate-reduced  (internal_Species)

724. DHDPS (DHDPS_ecoli2)
   L-Aspartate4-semialdehyde + Pyruvate -> 2,3-Dihydrodipicolinate + H+ + 2 H2O  (internal_Species)

725. MTHFD (MTHFD_ecoli2)
   5,10-Methylenetetrahydrofolate + Nicotinamideadeninedinucleotidephosphate <-> 5,10-Methenyltetrahydrofolate + Nicotinamideadeninedinucleotidephosphate-reduced  (internal_Species)

726. MTHFC (MTHFC_ecoli2)
   5,10-Methenyltetrahydrofolate + H2O <-> 10-Formyltetrahydrofolate + H+  (internal_Species)

727. NADTRHD (NADTRHD_ecoli2)
   Nicotinamideadeninedinucleotide + Nicotinamideadeninedinucleotidephosphate-reduced -> Nicotinamideadeninedinucleotide-reduced + Nicotinamideadeninedinucleotidephosphate  (internal_Species)

728. NADH16pp (NADH16pp_ecoli2)
   4 H+ + Nicotinamideadeninedinucleotide-reduced + Ubiquinone-8 <-> Nicotinamideadeninedinucleotide + Ubiquinol-8 + 3 H+  (internal_Species)

729. ME1 (ME1_ecoli2)
   L-Malate + Nicotinamideadeninedinucleotide -> CO2 + Nicotinamideadeninedinucleotide-reduced + Pyruvate  (internal_Species)

730. NADH17pp (NADH17pp_ecoli2)
   4 H+ + Menaquinone8 + Nicotinamideadeninedinucleotide-reduced -> Menaquinol8 + Nicotinamideadeninedinucleotide + 3 H+  (internal_Species)

731. FRD2 (FRD2_ecoli2)
   Menaquinol8 + Fumarate -> Menaquinone8 + Succinate  (internal_Species)

732. NADK (NADK_ecoli2)
   ATP + Nicotinamideadeninedinucleotide -> ADP + H+ + Nicotinamideadeninedinucleotidephosphate  (internal_Species)

733. ME2 (ME2_ecoli2)
   L-Malate + Nicotinamideadeninedinucleotidephosphate -> CO2 + Nicotinamideadeninedinucleotidephosphate-reduced + Pyruvate  (internal_Species)

734. OGMEACPR (OGMEACPR_ecoli2)
   3-Oxo-glutaryl-[acyl-carrierprotein]methylester + H+ + Nicotinamideadeninedinucleotidephosphate-reduced -> 3-Hydroxyglutaryl-[acyl-carrierprotein]methylester + Nicotinamideadeninedinucleotidephosphate  (internal_Species)

735. OGMEACPD (OGMEACPD_ecoli2)
   3-Hydroxyglutaryl-[acyl-carrierprotein]methylester -> Enoylglutaryl-[acyl-carrierprotein]methylester + H2O  (internal_Species)

736. THD2pp (THD2pp_ecoli2)
   Nicotinamideadeninedinucleotide-reduced + Nicotinamideadeninedinucleotidephosphate + 2 H+ -> 2 H+ + Nicotinamideadeninedinucleotide + Nicotinamideadeninedinucleotidephosphate-reduced  (internal_Species)

737. PDX5PO2 (PDX5PO2_ecoli2)
   Pyridoxine5#-phosphate + Nicotinamideadeninedinucleotide -> H+ + Nicotinamideadeninedinucleotide-reduced + Pyridoxal5#-phosphate  (internal_Species)

738. TRSARr (TRSARr_ecoli2)
   2-Hydroxy-3-oxopropanoate + H+ + Nicotinamideadeninedinucleotide-reduced <-> (R)-Glycerate + Nicotinamideadeninedinucleotide  (internal_Species)

739. GLYCK (GLYCK_ecoli2)
   (R)-Glycerate + ATP -> 3-Phospho-D-glycerate + ADP + H+  (internal_Species)

740. PGCD (PGCD_ecoli2)
   3-Phospho-D-glycerate + Nicotinamideadeninedinucleotide -> 3-Phosphohydroxypyruvate + H+ + Nicotinamideadeninedinucleotide-reduced  (internal_Species)

741. PGM (PGM_ecoli2)
   D-Glycerate2-phosphate <-> 3-Phospho-D-glycerate  (internal_Species)

742. PDX5PS (PDX5PS_ecoli2)
   1-deoxy-D-xylulose5-phosphate + Nicotinamideadeninedinucleotide + O-Phospho-4-hydroxy-L-threonine -> CO2 + H+ + 2 H2O + Nicotinamideadeninedinucleotide-reduced + Pyridoxine5#-phosphate + Phosphate  (internal_Species)

743. PPND (PPND_ecoli2)
   Nicotinamideadeninedinucleotide + Prephenate -> 3-(4-Hydroxyphenyl)pyruvate + CO2 + Nicotinamideadeninedinucleotide-reduced  (internal_Species)

744. SHCHD2 (SHCHD2_ecoli2)
   dihydrosirohydrochlorin + Nicotinamideadeninedinucleotide -> sirohydrochlorin + H+ + Nicotinamideadeninedinucleotide-reduced  (internal_Species)

745. SHCHF (SHCHF_ecoli2)
   Fe2+ + sirohydrochlorin -> 3 H+ + Siroheme  (internal_Species)

746. THZPSN3 (THZPSN3_ecoli2)
   dehydroglycine + ATP + 1-deoxy-D-xylulose5-phosphate + H+ + IscSwithboundsulfur + Nicotinamideadeninedinucleotidephosphate-reduced -> 4-Methyl-5-(2-phosphoethyl)-thiazole + AMP + CO2 + 2 H2O + IscSsulfuracceptorprotein + Nicotinamideadeninedinucleotidephosphate + Diphosphate  (internal_Species)

747. TYRL (TYRL_ecoli2)
   S-Adenosyl-L-methionine + Nicotinamideadeninedinucleotidephosphate-reduced + L-Tyrosine -> p-Cresol + 5#-Deoxyadenosine + dehydroglycine + H+ + L-Methionine + Nicotinamideadeninedinucleotidephosphate  (internal_Species)

748. UAPGR (UAPGR_ecoli2)
   H+ + Nicotinamideadeninedinucleotidephosphate-reduced + UDP-N-acetyl-3-O-(1-carboxyvinyl)-D-glucosamine -> Nicotinamideadeninedinucleotidephosphate + UDP-N-acetylmuramate  (internal_Species)

749. UAMAS (UAMAS_ecoli2)
   UDP-N-acetylmuramate + L-Alanine + ATP -> ADP + H+ + Phosphate + UDP-N-acetylmuramoyl-L-alanine  (internal_Species)

750. UAMAGS (UAMAGS_ecoli2)
   UDP-N-acetylmuramoyl-L-alanine + ATP + D-Glutamate -> ADP + H+ + Phosphate + UDP-N-acetylmuramoyl-L-alanyl-D-glutamate  (internal_Species)

751. UAAGDS (UAAGDS_ecoli2)
   UDP-N-acetylmuramoyl-L-alanyl-D-glutamate + meso-2,6-Diaminoheptanedioate + ATP -> UDP-N-acetylmuramoyl-L-alanyl-D-gamma-glutamyl-meso-2,6-diaminopimelate + ADP + H+ + Phosphate  (internal_Species)

752. POX (POX_ecoli2)
   H2O + Pyruvate + Ubiquinone-8 -> Acetate + CO2 + Ubiquinol-8  (internal_Species)

753. PPS (PPS_ecoli2)
   ATP + H2O + Pyruvate -> AMP + 2 H+ + Phosphoenolpyruvate + Phosphate  (internal_Species)

754. ENO (ENO_ecoli2)
   D-Glycerate2-phosphate <-> H2O + Phosphoenolpyruvate  (internal_Species)

755. GLCptspp (GLCptspp_ecoli2)
   D-Glucose + Phosphoenolpyruvate -> D-Glucose6-phosphate + Pyruvate  (internal_Species)

756. PGI (PGI_ecoli2)
   D-Glucose6-phosphate <-> D-Fructose6-phosphate  (internal_Species)

757. PFK (PFK_ecoli2)
   ATP + D-Fructose6-phosphate -> ADP + D-Fructose1,6-bisphosphate + H+  (internal_Species)

758. FBP (FBP_ecoli2)
   D-Fructose1,6-bisphosphate + H2O -> D-Fructose6-phosphate + Phosphate  (internal_Species)

759. TRPAS2 (TRPAS2_ecoli2)
   H2O + L-Tryptophan <-> Indole + Ammonium + Pyruvate  (internal_Species)

760. VPAMTr (VPAMTr_ecoli2)
   3-Methyl-2-oxobutanoate + L-Alanine <-> Pyruvate + L-Valine  (internal_Species)

761. KDOPS (KDOPS_ecoli2)
   D-Arabinose5-phosphate + H2O + Phosphoenolpyruvate -> 3-Deoxy-D-manno-octulosonate8-phosphate + Phosphate  (internal_Species)

762. KDOPP (KDOPP_ecoli2)
   3-Deoxy-D-manno-octulosonate8-phosphate + H2O -> 3-Deoxy-D-manno-2-octulosonate + Phosphate  (internal_Species)

763. KDOCT2 (KDOCT2_ecoli2)
   3-Deoxy-D-manno-2-octulosonate + CTP -> CMP-3-deoxy-D-manno-octulosonate + Diphosphate  (internal_Species)

764. MOAT (MOAT_ecoli2)
   2,3,2#3#-Tetrakis(beta-hydroxymyristoyl)-D-glucosaminyl-1,6-beta-D-glucosamine1,4#-bisphosphate + CMP-3-deoxy-D-manno-octulosonate -> KDO-lipidIV(A) + CMP + H+  (internal_Species)

765. MOAT2 (MOAT2_ecoli2)
   CMP-3-deoxy-D-manno-octulosonate + KDO-lipidIV(A) -> CMP + H+ + KDO(2)-lipidIV(A)  (internal_Species)

766. K2L4Aabcpp (K2L4Aabcpp_ecoli2)
   KDO(2)-lipidIV(A) + ATP + H2O -> KDO(2)-lipidIV(A) + ADP + H+ + Phosphate  (internal_Species)

767. K2L4Aabctex (K2L4Aabctex_ecoli2)
   ATP + H2O + KDO(2)-lipidIV(A) -> ADP + H+ + Phosphate + KDO(2)-lipidIV(A)  (internal_Species)

768. PPC (PPC_ecoli2)
   CO2 + H2O + Phosphoenolpyruvate -> H+ + Oxaloacetate + Phosphate  (internal_Species)

769. PPCK (PPCK_ecoli2)
   ATP + Oxaloacetate -> ADP + CO2 + Phosphoenolpyruvate  (internal_Species)

770. PSCVT (PSCVT_ecoli2)
   Shikimate5-phosphate + Phosphoenolpyruvate <-> 5-O-(1-Carboxyvinyl)-3-phosphoshikimate + Phosphate  (internal_Species)

771. CHORS (CHORS_ecoli2)
   5-O-(1-Carboxyvinyl)-3-phosphoshikimate -> chorismate + Phosphate  (internal_Species)

772. ANS (ANS_ecoli2)
   chorismate + L-Glutamine -> Anthranilate + L-Glutamate + H+ + Pyruvate  (internal_Species)

773. CHORM (CHORM_ecoli2)
   chorismate -> Prephenate  (internal_Species)

774. PPNDH (PPNDH_ecoli2)
   H+ + Prephenate -> CO2 + H2O + Phenylpyruvate  (internal_Species)

775. CHRPL (CHRPL_ecoli2)
   chorismate -> 4-Hydroxybenzoate + Pyruvate  (internal_Species)

776. PYK (PYK_ecoli2)
   ADP + H+ + Phosphoenolpyruvate -> ATP + Pyruvate  (internal_Species)

777. UAGCVT (UAGCVT_ecoli2)
   Phosphoenolpyruvate + UDP-N-acetyl-D-glucosamine -> UDP-N-acetyl-3-O-(1-carboxyvinyl)-D-glucosamine + Phosphate  (internal_Species)

778. PMEACPE (PMEACPE_ecoli2)
   H2O + Pimeloyl-[acyl-carrierprotein]methylester -> Methanol + Pimeloyl-[acyl-carrierprotein]  (internal_Species)

779. MEOHtrpp (MEOHtrpp_ecoli2)
   Methanol (meoh_p_ecoli2) <-> Methanol (meoh_c_ecoli2)  (internal_Species)

780. AOXSr2 (AOXSr2_ecoli2)
   Pimeloyl-[acyl-carrierprotein] + L-Alanine -> 8-Amino-7-oxononanoate + acylcarrierprotein + CO2  (internal_Species)

781. A5PISO (A5PISO_ecoli2)
   D-Ribulose5-phosphate <-> D-Arabinose5-phosphate  (internal_Species)

782. DB4PS (DB4PS_ecoli2)
   D-Ribulose5-phosphate -> 3,4-dihydroxy-2-butanone4-phosphate + H+ + forBIO c  (internal_Species)

783. RPE (RPE_ecoli2)
   D-Ribulose5-phosphate <-> D-Xylulose5-phosphate  (internal_Species)

784. RPI (RPI_ecoli2)
   alpha-D-Ribose5-phosphate <-> D-Ribulose5-phosphate  (internal_Species)

785. PANTS (PANTS_ecoli2)
   beta-Alanine + ATP + (R)-Pantoate -> (R)-Pantothenate + AMP + H+ + Diphosphate  (internal_Species)

786. PNTK (PNTK_ecoli2)
   ATP + (R)-Pantothenate -> D-4#-Phosphopantothenate + ADP + H+  (internal_Species)

787. FUM (FUM_ecoli2)
   Fumarate + H2O <-> L-Malate  (internal_Species)

788. G1PACT (G1PACT_ecoli2)
   D-Glucosamine1-phosphate + Acetyl-CoA -> N-Acetyl-D-glucosamine1-phosphate + CoenzymeA + H+  (internal_Species)

789. UAGDP (UAGDP_ecoli2)
   N-Acetyl-D-glucosamine1-phosphate + H+ + UTP -> Diphosphate + UDP-N-acetyl-D-glucosamine  (internal_Species)

790. FHL (FHL_ecoli2)
   Formate + H+ -> H2 + CO2  (internal_Species)

791. H2tpp (H2tpp_ecoli2)
   H2 (h2_p_ecoli2) <-> H2 (h2_c_ecoli2)  (internal_Species)

792. FORtppi (FORtppi_ecoli2)
   Formate (for_c_ecoli2) -> Formate (for_p_ecoli2)  (internal_Species)

793. FORtex (FORtex_ecoli2)
   Formate (for_e_ecoli2) <-> Formate (for_p_ecoli2)  (internal_Species)

794. MOHMT (MOHMT_ecoli2)
   3-Methyl-2-oxobutanoate + H2O + 5,10-Methylenetetrahydrofolate -> 2-Dehydropantoate + 5,6,7,8-Tetrahydrofolate  (internal_Species)

795. PSP L (PSP_L_ecoli2)
   H2O + O-Phospho-L-serine -> Phosphate + L-Serine  (internal_Species)

796. PSSA160 (PSSA160_ecoli2)
   CDP-1,2-dihexadecanoylglycerol + L-Serine -> CMP + H+ + phosphatidylserine(dihexadecanoyl,n-C16:0)  (internal_Species)

797. PSD160 (PSD160_ecoli2)
   phosphatidylserine(dihexadecanoyl,n-C16:0) + H+ -> CO2 + phosphatidylethanolamine(dihexadecanoyl,n-C16:0)  (internal_Species)

798. PE160abcpp (PE160abcpp_ecoli2)
   ATP + H2O + phosphatidylethanolamine(dihexadecanoyl,n-C16:0) -> ADP + H+ + Phosphate + phosphatidylethanolamine(dihexadecanoyl,n-C16:0)  (internal_Species)

799. PSSA161 (PSSA161_ecoli2)
   CDP-1,2-dihexadec-9-enoylglycerol + L-Serine -> CMP + H+ + phosphatidylserine(dihexadec-9-enoyl,n-C16:1)  (internal_Species)

800. PSD161 (PSD161_ecoli2)
   phosphatidylserine(dihexadec-9-enoyl,n-C16:1) + H+ -> CO2 + phosphatidylethanolamine(dihexadec-9enoyl,n-C16:1)  (internal_Species)

801. PE161abcpp (PE161abcpp_ecoli2)
   ATP + H2O + phosphatidylethanolamine(dihexadec-9enoyl,n-C16:1) -> ADP + H+ + Phosphate + phosphatidylethanolamine(dihexadec-9enoyl,n-C16:1)  (internal_Species)

802. HISTP (HISTP_ecoli2)
   L-Histidinolphosphate + H2O -> L-Histidinol + Phosphate  (internal_Species)

803. GMPS2 (GMPS2_ecoli2)
   Xanthosine5#-phosphate + ATP + L-Glutamine + H2O -> AMP + L-Glutamate + GMP + 2 H+ + Diphosphate  (internal_Species)

804. GK1 (GK1_ecoli2)
   GMP + ATP <-> ADP + GDP  (internal_Species)

805. UDCPDPS (UDCPDPS_ecoli2)
   Farnesyldiphosphate + 8 Isopentenyldiphosphate -> 8 Diphosphate + Undecaprenyldiphosphate  (internal_Species)

806. IPDDI (IPDDI_ecoli2)
   Isopentenyldiphosphate <-> Dimethylallyldiphosphate  (internal_Species)

807. THDPS (THDPS_ecoli2)
   H2O + Succinyl-CoA + 2,3,4,5-Tetrahydrodipicolinate -> CoenzymeA + N-Succinyl-2-L-amino-6-oxoheptanedioate  (internal_Species)

808. UPPDC1 (UPPDC1_ecoli2)
   4 H+ + UroporphyrinogenIII -> 4 CO2 + CoproporphyrinogenIII  (internal_Species)

809. PROt2rpp (PROt2rpp_ecoli2)
   L-Proline (pro__L_p_ecoli2) + H+ (h_p_ecoli2) <-> H+ (h_c_ecoli2) + L-Proline (pro__L_c_ecoli2)  (internal_Species)

810. CTPS2 (CTPS2_ecoli2)
   ATP + L-Glutamine + H2O + UTP -> ADP + CTP + L-Glutamate + 2 H+ + Phosphate  (internal_Species)

811. DASYN160 (DASYN160_ecoli2)
   CTP + H+ + 1,2-dihexadecanoyl-sn-glycerol3-phosphate -> CDP-1,2-dihexadecanoylglycerol + Diphosphate  (internal_Species)

812. DASYN161 (DASYN161_ecoli2)
   CTP + H+ + 1,2-dihexadec-9-enoyl-sn-glycerol3-phosphate -> CDP-1,2-dihexadec-9-enoylglycerol + Diphosphate  (internal_Species)

813. NDPK3 (NDPK3_ecoli2)
   ATP + CDP <-> ADP + CTP  (internal_Species)

814. GLUPRT (GLUPRT_ecoli2)
   L-Glutamine + H2O + 5-Phospho-alpha-D-ribose1-diphosphate -> 5-Phospho-beta-D-ribosylamine + L-Glutamate + Diphosphate  (internal_Species)

815. IG3PS (IG3PS_ecoli2)
   5-[(5-phospho-1-deoxyribulos-1-ylamino)methylideneamino]-1-(5-phosphoribosyl)imidazole-4-carboxamide + L-Glutamine -> D-erythro-1-(Imidazol-4-yl)glycerol3-phosphate + 5-Amino-1-(5-Phospho-D-ribosyl)imidazole-4-carboxamide + L-Glutamate + H+  (internal_Species)

816. IGPDH (IGPDH_ecoli2)
   D-erythro-1-(Imidazol-4-yl)glycerol3-phosphate -> H2O + 3-(Imidazol-4-yl)-2-oxopropylphosphate  (internal_Species)

817. TMDS (TMDS_ecoli2)
   dUMP + 5,10-Methylenetetrahydrofolate -> 7,8-Dihydrofolate + dTMP  (internal_Species)

818. DTMPK (DTMPK_ecoli2)
   dTMP + ATP <-> dTDP + ADP  (internal_Species)

819. NDPK4 (NDPK4_ecoli2)
   ATP + dTDP <-> ADP + dTTP  (internal_Species)

820. TPI (TPI_ecoli2)
   Dihydroxyacetonephosphate <-> Glyceraldehyde3-phosphate  (internal_Species)

821. SHKK (SHKK_ecoli2)
   ATP + Shikimate -> ADP + H+ + Shikimate5-phosphate  (internal_Species)

822. DHORDfum (DHORDfum_ecoli2)
   (S)-Dihydroorotate + Fumarate -> Orotate + Succinate  (internal_Species)

823. ORPT (ORPT_ecoli2)
   Orotidine5#-phosphate + Diphosphate <-> Orotate + 5-Phospho-alpha-D-ribose1-diphosphate  (internal_Species)

824. ATPPRT (ATPPRT_ecoli2)
   ATP + 5-Phospho-alpha-D-ribose1-diphosphate -> 1-(5-Phosphoribosyl)-ATP + Diphosphate  (internal_Species)

825. PRATPP (PRATPP_ecoli2)
   H2O + 1-(5-Phosphoribosyl)-ATP -> H+ + Diphosphate + 1-(5-Phosphoribosyl)-AMP  (internal_Species)

826. PRAMPC (PRAMPC_ecoli2)
   1-(5-Phosphoribosyl)-AMP + H2O -> 1-(5-Phosphoribosyl)-5-[(5-phosphoribosylamino)methylideneamino]imidazole-4-carboxamide  (internal_Species)

827. PRMICI (PRMICI_ecoli2)
   1-(5-Phosphoribosyl)-5-[(5-phosphoribosylamino)methylideneamino]imidazole-4-carboxamide <-> 5-[(5-phospho-1-deoxyribulos-1-ylamino)methylideneamino]-1-(5-phosphoribosyl)imidazole-4-carboxamide  (internal_Species)

828. SUCCtex (SUCCtex_ecoli2)
   Succinate (succ_e_ecoli2) <-> Succinate (succ_p_ecoli2)  (internal_Species)

829. GLXCL (GLXCL_ecoli2)
   2 glxBIO c + H+ -> 2-Hydroxy-3-oxopropanoate + CO2  (internal_Species)

830. APG3PAT161 (APG3PAT161_ecoli2)
   Glycerol3-phosphate + Hexadecanoyl-phosphate(n-C16:1) -> 1-hexadec-9-enoyl-sn-glycerol3-phosphate + H+ + Phosphate  (internal_Species)

831. AGPAT161 (AGPAT161_ecoli2)
   1-hexadec-9-enoyl-sn-glycerol3-phosphate + cis-hexadec-9-enoyl-[acyl-carrierprotein](n-C16:1) -> 1,2-dihexadec-9-enoyl-sn-glycerol3-phosphate + acylcarrierprotein  (internal_Species)

832. APG3PAT160 (APG3PAT160_ecoli2)
   Glycerol3-phosphate + Hexadecanoyl-phosphate(n-C16:0) -> 1-hexadecanoyl-sn-glycerol3-phosphate + H+ + Phosphate  (internal_Species)

833. AGPAT160 (AGPAT160_ecoli2)
   1-hexadecanoyl-sn-glycerol3-phosphate + Palmitoyl-ACP(n-C16:0ACP) -> 1,2-dihexadecanoyl-sn-glycerol3-phosphate + acylcarrierprotein  (internal_Species)

834. LPADSS (LPADSS_ecoli2)
   2,3-Bis(3-hydroxytetradecanoyl)-beta-D-glucosaminyl1-phosphate + UDP-2,3-bis(3-hydroxytetradecanoyl)glucosamine -> LipidADisaccharide + UDP + H+  (internal_Species)

835. TDSK (TDSK_ecoli2)
   ATP + LipidADisaccharide -> ADP + H+ + 2,3,2#3#-Tetrakis(beta-hydroxymyristoyl)-D-glucosaminyl-1,6-beta-D-glucosamine1,4#-bisphosphate  (internal_Species)

836. USHD (USHD_ecoli2)
   H2O + UDP-2,3-bis(3-hydroxytetradecanoyl)glucosamine -> 2 H+ + 2,3-Bis(3-hydroxytetradecanoyl)-beta-D-glucosaminyl1-phosphate + UMP  (internal_Species)

837. UMPK (UMPK_ecoli2)
   ATP + UMP <-> ADP + UDP  (internal_Species)

838. I4FE4SR (I4FE4SR_ecoli2)
   Flavinadeninedinucleotidereduced + 2 H+ + IscUwithtwobound[2Fe-2S]clusters -> IscUwithbound[4Fe-4S]cluster + Flavinadeninedinucleotideoxidized  (internal_Species)

839. I4FE4ST (I4FE4ST_ecoli2)
   4 H+ + IscUwithbound[4Fe-4S]cluster -> [4Fe-4S]iron-sulfurcluster + IscUscaffoldprotein  (internal_Species)

840. OCBT (OCBT_ecoli2)
   Carbamoylphosphate + Ornithine <-> L-Citrulline + H+ + Phosphate  (internal_Species)

841. ARGSS (ARGSS_ecoli2)
   L-Citrulline + L-Aspartate + ATP -> AMP + N(omega)-(L-Arginino)succinate + H+ + Diphosphate  (internal_Species)

842. ACtex (ACtex_ecoli2)
   Acetate (ac_e_ecoli2) <-> Acetate (ac_p_ecoli2)  (internal_Species)

843. ADK1 (ADK1_ecoli2)
   AMP + ATP <-> 2 ADP  (internal_Species)

844. ADNK1 (ADNK1_ecoli2)
   Adenosine + ATP -> ADP + AMP + H+  (internal_Species)

845. ADSS (ADSS_ecoli2)
   IMP + L-Aspartate + GTP -> GDP + N6-(1,2-Dicarboxyethyl)-AMP + 2 H+ + Phosphate  (internal_Species)

846. ASNS2 (ASNS2_ecoli2)
   L-Aspartate + ATP + Ammonium -> AMP + L-Asparagine + H+ + Diphosphate  (internal_Species)

847. ASP1DC (ASP1DC_ecoli2)
   L-Aspartate + H+ -> beta-Alanine + CO2  (internal_Species)

848. ATPM (ATPM_ecoli2)
   ATP + H2O -> ADP + H+ + Phosphate  (internal_Species)

849. ATPS4rpp (ATPS4rpp_ecoli2)
   ADP + Phosphate + 4 H+ <-> ATP + 3 H+ + H2O  (internal_Species)

850. CA2tex (CA2tex_ecoli2)
   Calcium (ca2_e_ecoli2) <-> Calcium (ca2_p_ecoli2)  (internal_Species)

851. CAt6pp (CAt6pp_ecoli2)
   Sodium (na1_p_ecoli2) + Calcium (ca2_c_ecoli2) <-> Sodium (na1_c_ecoli2) + Calcium (ca2_p_ecoli2)  (internal_Species)

852. CBMKr (CBMKr_ecoli2)
   ATP + CO2 + Ammonium <-> ADP + Carbamoylphosphate + 2 H+  (internal_Species)

853. ASPCT (ASPCT_ecoli2)
   Carbamoylphosphate + L-Aspartate -> N-Carbamoyl-L-aspartate + H+ + Phosphate  (internal_Species)

854. DHORTS (DHORTS_ecoli2)
   (S)-Dihydroorotate + H2O <-> N-Carbamoyl-L-aspartate + H+  (internal_Species)

855. CLtex (CLtex_ecoli2)
   Chloride (cl_e_ecoli2) <-> Chloride (cl_p_ecoli2)  (internal_Species)

856. CLt3 2pp (CLt3_2pp_ecoli2)
   2 Chloride (cl_p_ecoli2) + H+ (h_c_ecoli2) -> 2 Chloride (cl_c_ecoli2) + H+ (h_p_ecoli2)  (internal_Species)

857. CO2tex (CO2tex_ecoli2)
   CO2 (co2_e_ecoli2) <-> CO2 (co2_p_ecoli2)  (internal_Species)

858. CO2tpp (CO2tpp_ecoli2)
   CO2 (co2_p_ecoli2) <-> CO2 (co2_c_ecoli2)  (internal_Species)

859. COBALT2tex (COBALT2tex_ecoli2)
   Co2+ (cobalt2_e_ecoli2) <-> Co2+ (cobalt2_p_ecoli2)  (internal_Species)

860. COBALT2tpp (COBALT2tpp_ecoli2)
   Co2+ (cobalt2_p_ecoli2) -> Co2+ (cobalt2_c_ecoli2)  (internal_Species)

861. CPMPS (CPMPS_ecoli2)
   GTP + H2O -> cyclicpyranopterinmonophosphate + Diphosphate  (internal_Species)

862. CU2tex (CU2tex_ecoli2)
   Cu2+ (cu2_e_ecoli2) <-> Cu2+ (cu2_p_ecoli2)  (internal_Species)

863. CU2tpp (CU2tpp_ecoli2)
   Cu2+ (cu2_p_ecoli2) -> Cu2+ (cu2_c_ecoli2)  (internal_Species)

864. CYTBO3 4pp (CYTBO3_4pp_ecoli2)
   0.5 O2 + Ubiquinol-8 + 4 H+ -> Ubiquinone-8 + H2O + 4 H+  (internal_Species)

865. CYTK1 (CYTK1_ecoli2)
   CMP + ATP <-> CDP + ADP  (internal_Species)

866. D-LACtex (D__LACtex_ecoli2)
   D-Lactate (lac__D_e_ecoli2) <-> D-Lactate (lac__D_p_ecoli2)  (internal_Species)

867. DADK (DADK_ecoli2)
   dAMP + ATP <-> dADP + ADP  (internal_Species)

868. DHAD1 (DHAD1_ecoli2)
   (R)-2,3-Dihydroxy-3-methylbutanoate -> 3-Methyl-2-oxobutanoate + H2O  (internal_Species)

869. DURIK1 (DURIK1_ecoli2)
   Deoxyuridine + ATP -> dUMP + ADP + H+  (internal_Species)

870. ETOHtex (ETOHtex_ecoli2)
   Ethanol (etoh_e_ecoli2) <-> Ethanol (etoh_p_ecoli2)  (internal_Species)

871. ETOHtrpp (ETOHtrpp_ecoli2)
   Ethanol (etoh_p_ecoli2) <-> Ethanol (etoh_c_ecoli2)  (internal_Species)

872. FACOAE120 (FACOAE120_ecoli2)
   Dodecanoyl-CoA(n-C12:0CoA) + H2O -> CoenzymeA + Dodecanoate(n-C12:0) + H+  (internal_Species)

873. FACOAE160 (FACOAE160_ecoli2)
   H2O + Palmitoyl-CoA(n-C16:0CoA) -> CoenzymeA + H+ + Hexadecanoate(n-C16:0)  (internal_Species)

874. FACOAE161 (FACOAE161_ecoli2)
   H2O + Hexadecenoyl-CoA(n-C16:1CoA) -> CoenzymeA + H+ + Hexadecenoate(n-C16:1)  (internal_Species)

875. FE2tex (FE2tex_ecoli2)
   Fe2+ (fe2_e_ecoli2) <-> Fe2+ (fe2_p_ecoli2)  (internal_Species)

876. FE2tpp (FE2tpp_ecoli2)
   Fe2+ (fe2_p_ecoli2) -> Fe2+ (fe2_c_ecoli2)  (internal_Species)

877. FE3tex (FE3tex_ecoli2)
   Fe3+ (fe3_e_ecoli2) <-> Fe3+ (fe3_p_ecoli2)  (internal_Species)

878. FE3abcpp (FE3abcpp_ecoli2)
   Fe3+ + ATP + H2O -> ADP + Fe3+ + H+ + Phosphate  (internal_Species)

879. GLCtex (GLCtex_ecoli2)
   D-Glucose (glc__D_e_ecoli2) <-> D-Glucose (glc__D_p_ecoli2)  (internal_Species)

880. GLCt2pp (GLCt2pp_ecoli2)
   D-Glucose (glc__D_p_ecoli2) + H+ (h_p_ecoli2) -> D-Glucose (glc__D_c_ecoli2) + H+ (h_c_ecoli2)  (internal_Species)

881. HEX1 (HEX1_ecoli2)
   ATP + D-Glucose -> ADP + D-Glucose6-phosphate + H+  (internal_Species)

882. GLYCtex (GLYCtex_ecoli2)
   Glycerol (glyc_e_ecoli2) <-> Glycerol (glyc_p_ecoli2)  (internal_Species)

883. GLYCtpp (GLYCtpp_ecoli2)
   Glycerol (glyc_c_ecoli2) <-> Glycerol (glyc_p_ecoli2)  (internal_Species)

884. GLYK (GLYK_ecoli2)
   ATP + Glycerol -> ADP + Glycerol3-phosphate + H+  (internal_Species)

885. G3PD5 (G3PD5_ecoli2)
   Glycerol3-phosphate + Ubiquinone-8 -> Dihydroxyacetonephosphate + Ubiquinol-8  (internal_Species)

886. GTPCI (GTPCI_ecoli2)
   GTP + H2O -> 2-Amino-4-hydroxy-6-(erythro-1,2,3-trihydroxypropyl)dihydropteridinetriphosphate + H+ + forBIO c  (internal_Species)

887. DNTPPA (DNTPPA_ecoli2)
   2-Amino-4-hydroxy-6-(erythro-1,2,3-trihydroxypropyl)dihydropteridinetriphosphate + H2O -> Dihydroneopterinmonophosphate + H+ + Diphosphate  (internal_Species)

888. DNMPPA (DNMPPA_ecoli2)
   Dihydroneopterinmonophosphate + H2O -> Dihydroneopterin + Phosphate  (internal_Species)

889. DHNPA2r (DHNPA2r_ecoli2)
   Dihydroneopterin <-> 6-hydroxymethyldihydropterin + Glycolaldehyde  (internal_Species)

890. HPPK2 (HPPK2_ecoli2)
   6-hydroxymethyldihydropterin + ATP -> 6-hydroxymethyl-dihydropterinpyrophosphate + AMP + H+  (internal_Species)

891. GTPCII2 (GTPCII2_ecoli2)
   GTP + 3 H2O -> 2,5-Diamino-6-(ribosylamino)-4-(3H)-pyrimidinone5#-phosphate + 2 H+ + Diphosphate + forBIO c  (internal_Species)

892. DHPPDA2 (DHPPDA2_ecoli2)
   2,5-Diamino-6-(ribosylamino)-4-(3H)-pyrimidinone5#-phosphate + H+ + H2O -> 5-Amino-6-(5#-phosphoribosylamino)uracil + Ammonium  (internal_Species)

893. H2Otex (H2Otex_ecoli2)
   H2O (h2o_e_ecoli2) <-> H2O (h2o_p_ecoli2)  (internal_Species)

894. H2Otpp (H2Otpp_ecoli2)
   H2O (h2o_p_ecoli2) <-> H2O (h2o_c_ecoli2)  (internal_Species)

895. H2tex (H2tex_ecoli2)
   H2 (h2_e_ecoli2) <-> H2 (h2_p_ecoli2)  (internal_Species)

896. HCO3E (HCO3E_ecoli2)
   CO2 + H2O <-> H+ + Bicarbonate  (internal_Species)

897. HSK (HSK_ecoli2)
   ATP + L-Homoserine -> O-Phospho-L-homoserine + ADP + H+  (internal_Species)

898. THRS (THRS_ecoli2)
   H2O + O-Phospho-L-homoserine -> Phosphate + L-Threonine  (internal_Species)

899. THRD L (THRD_L_ecoli2)
   L-Threonine -> 2-Oxobutanoate + Ammonium  (internal_Species)

900. Htex (Htex_ecoli2)
   H+ (h_e_ecoli2) <-> H+ (h_p_ecoli2)  (internal_Species)

901. IPPMIa (IPPMIa_ecoli2)
   3-Carboxy-2-hydroxy-4-methylpentanoate <-> 2-Isopropylmaleate + H2O  (internal_Species)

902. Ktex (Ktex_ecoli2)
   potassium (k_e_ecoli2) <-> potassium (k_p_ecoli2)  (internal_Species)

903. Kt2pp (Kt2pp_ecoli2)
   potassium (k_p_ecoli2) + H+ (h_p_ecoli2) -> H+ (h_c_ecoli2) + potassium (k_c_ecoli2)  (internal_Species)

904. MEOHtex (MEOHtex_ecoli2)
   Methanol (meoh_e_ecoli2) <-> Methanol (meoh_p_ecoli2)  (internal_Species)

905. MG2tex (MG2tex_ecoli2)
   magnesium (mg2_e_ecoli2) <-> magnesium (mg2_p_ecoli2)  (internal_Species)

906. MG2t3 2pp (MG2t3_2pp_ecoli2)
   magnesium (mg2_p_ecoli2) + 2 H+ (h_c_ecoli2) <-> magnesium (mg2_c_ecoli2) + 2 H+ (h_p_ecoli2)  (internal_Species)

907. MNtex (MNtex_ecoli2)
   Mn2+ (mn2_e_ecoli2) <-> Mn2+ (mn2_p_ecoli2)  (internal_Species)

908. MN2tpp (MN2tpp_ecoli2)
   Mn2+ (mn2_p_ecoli2) -> Mn2+ (mn2_c_ecoli2)  (internal_Species)

909. MOBDtex (MOBDtex_ecoli2)
   Molybdate (mobd_e_ecoli2) <-> Molybdate (mobd_p_ecoli2)  (internal_Species)

910. MOBDabcpp (MOBDabcpp_ecoli2)
   Molybdate + ATP + H2O -> ADP + H+ + Molybdate + Phosphate  (internal_Species)

911. NDPK1 (NDPK1_ecoli2)
   ATP + GDP <-> ADP + GTP  (internal_Species)

912. NDPK2 (NDPK2_ecoli2)
   ATP + UDP <-> ADP + UTP  (internal_Species)

913. NH4tex (NH4tex_ecoli2)
   Ammonium (nh4_e_ecoli2) <-> Ammonium (nh4_p_ecoli2)  (internal_Species)

914. NH4tpp (NH4tpp_ecoli2)
   Ammonium (nh4_p_ecoli2) <-> Ammonium (nh4_c_ecoli2)  (internal_Species)

915. NI2tex (NI2tex_ecoli2)
   nickel (ni2_e_ecoli2) <-> nickel (ni2_p_ecoli2)  (internal_Species)

916. NI2tpp (NI2tpp_ecoli2)
   nickel (ni2_p_ecoli2) -> nickel (ni2_c_ecoli2)  (internal_Species)

917. NTD6 (NTD6_ecoli2)
   dAMP + H2O -> Deoxyadenosine + Phosphate  (internal_Species)

918. O2tex (O2tex_ecoli2)
   O2 (o2_e_ecoli2) <-> O2 (o2_p_ecoli2)  (internal_Species)

919. O2tpp (O2tpp_ecoli2)
   O2 (o2_p_ecoli2) <-> O2 (o2_c_ecoli2)  (internal_Species)

920. OMPDC (OMPDC_ecoli2)
   Orotidine5#-phosphate + H+ -> CO2 + UMP  (internal_Species)

921. PIt2rpp (PIt2rpp_ecoli2)
   Phosphate (pi_p_ecoli2) + H+ (h_p_ecoli2) <-> H+ (h_c_ecoli2) + Phosphate (pi_c_ecoli2)  (internal_Species)

922. PItex (PItex_ecoli2)
   Phosphate (pi_e_ecoli2) <-> Phosphate (pi_p_ecoli2)  (internal_Species)

923. PPKr (PPKr_ecoli2)
   ATP + Phosphate <-> ADP + Diphosphate  (internal_Species)

924. PRASCSi (PRASCSi_ecoli2)
   5-amino-1-(5-phospho-D-ribosyl)imidazole-4-carboxylate + L-Aspartate + ATP -> (S)-2-[5-Amino-1-(5-phospho-D-ribosyl)imidazole-4-carboxamido]succinate + ADP + H+ + Phosphate  (internal_Species)

925. PROt4pp (PROt4pp_ecoli2)
   Sodium (na1_p_ecoli2) + L-Proline (pro__L_p_ecoli2) -> Sodium (na1_c_ecoli2) + L-Proline (pro__L_c_ecoli2)  (internal_Species)

926. SDPDS (SDPDS_ecoli2)
   N-Succinyl-LL-2,6-diaminoheptanedioate + H2O -> LL-2,6-Diaminoheptanedioate + Succinate  (internal_Species)

927. DAPE (DAPE_ecoli2)
   LL-2,6-Diaminoheptanedioate <-> meso-2,6-Diaminoheptanedioate  (internal_Species)

928. DAPDC (DAPDC_ecoli2)
   meso-2,6-Diaminoheptanedioate + H+ -> CO2 + L-Lysine  (internal_Species)

929. SO4tex (SO4tex_ecoli2)
   Sulfate (so4_e_ecoli2) <-> Sulfate (so4_p_ecoli2)  (internal_Species)

930. SO4t2pp (SO4t2pp_ecoli2)
   Sulfate (so4_p_ecoli2) + H+ (h_p_ecoli2) -> H+ (h_c_ecoli2) + Sulfate (so4_c_ecoli2)  (internal_Species)

931. SADT2 (SADT2_ecoli2)
   ATP + GTP + H2O + Sulfate -> Adenosine5#-phosphosulfate + GDP + Phosphate + Diphosphate  (internal_Species)

932. ADSK (ADSK_ecoli2)
   Adenosine5#-phosphosulfate + ATP -> 3#-Phosphoadenylylsulfate + ADP + H+  (internal_Species)

933. Zn2tex (Zn2tex_ecoli2)
   Zinc (zn2_e_ecoli2) <-> Zinc (zn2_p_ecoli2)  (internal_Species)

934. ZN2tpp (ZN2tpp_ecoli2)
   Zinc (zn2_p_ecoli2) -> Zinc (zn2_c_ecoli2)  (internal_Species)

935. ACODA (ACODA_ecoli3)
   N2-Acetyl-L-ornithine + H2O -> Ornithine + Acetate  (internal_Species)

936. ACKr (ACKr_ecoli3)
   Acetate + ATP <-> Acetylphosphate + ADP  (internal_Species)

937. PTAr (PTAr_ecoli3)
   Acetyl-CoA + Phosphate <-> Acetylphosphate + CoenzymeA  (internal_Species)

938. Ec biomass iJO1366 core 53p95M (Ec_biomass_iJO1366_core_53p95M_ecoli3)
   0.000223 10-Formyltetrahydrofolate + 2.6e-05 [2Fe-2S]iron-sulfurcluster + 0.000223 2-Octaprenyl-6-hydroxyphenol + 0.00026 [4Fe-4S]iron-sulfurcluster + 0.51369 L-Alanine + 0.000223 S-Adenosyl-L-methionine + 0.29579 L-Arginine + 0.24105 L-Asparagine + 0.24105 L-Aspartate + 54.1248 ATP + 0.000122 bis-molybdopteringuaninedinucleotide + 2e-06 Biotin + 0.005205 Calcium + 0.005205 Chloride + 0.000576 CoenzymeA + 2.5e-05 Co2+ + 0.13351 CTP + 0.000709 Cu2+ + 0.09158 L-Cysteine + 0.026166 dATP + 0.027017 dCTP + 0.027017 dGTP + 0.026166 dTTP + 0.000223 Flavinadeninedinucleotideoxidized + 0.006715 Fe2+ + 0.007808 Fe3+ + 0.26316 L-Glutamine + 0.26316 L-Glutamate + 0.61264 Glycine + 0.2151 GTP + 48.6015 H2O + 0.094738 L-Histidine + 0.29053 L-Isoleucine + 0.19519 potassium + 0.45053 L-Leucine + 0.34316 L-Lysine + 0.15369 L-Methionine + 0.008675 magnesium + 0.000223 5,10-Methylenetetrahydrofolate + 0.000691 Mn2+ + 7e-06 Molybdate + 0.001831 Nicotinamideadeninedinucleotide + 0.000447 Nicotinamideadeninedinucleotidephosphate + 0.013013 Ammonium + 0.000323 nickel + 0.017868 phosphatidylethanolamine(dihexadecanoyl,n-C16:0) + 0.054154 phosphatidylethanolamine(dihexadec-9enoyl,n-C16:1) + 0.18527 L-Phenylalanine + 0.000223 Protoheme + 0.22106 L-Proline + 0.000223 Pyridoxal5#-phosphate + 0.000223 Riboflavin + 0.21579 L-Serine + 0.000223 Siroheme + 0.004338 Sulfate + 0.000223 5,6,7,8-Tetrahydrofolate + 0.000223 Thiaminediphosphate + 0.25369 L-Threonine + 0.056843 L-Tryptophan + 0.1379 L-Tyrosine + 5.5e-05 Undecaprenyldiphosphate + 0.1441 UTP + 0.42316 L-Valine + 0.000341 Zinc + 0.019456 KDO(2)-lipidIV(A) + 0.013894 twodisacharidelinkedmureinunits,pentapeptidecrosslinkedtetrapeptide(A2pm-D-ala)(middleofchain) + 0.045946 phosphatidylethanolamine(dihexadecanoyl,n-C16:0) + 0.02106 phosphatidylethanolamine(dihexadec-9enoyl,n-C16:1) -> 53.95 ADP + 53.95 H+ + 53.9457 Phosphate + 0.7739 Diphosphate  (internal_Species)

939. ACACT1r (ACACT1r_ecoli3)
   2 Acetyl-CoA <-> Acetoacetyl-CoA + CoenzymeA  (internal_Species)

940. HACD1 (HACD1_ecoli3)
   Acetoacetyl-CoA + H+ + Nicotinamideadeninedinucleotide-reduced <-> (S)-3-Hydroxybutanoyl-CoA + Nicotinamideadeninedinucleotide  (internal_Species)